Amino acids and related molecules in an organism or community that the file does not name
Subsystem of SRR9206046.asm1 (Gibbons-Lab/2021_microbiome_course_data), a genome-scale metabolic model of an organism or community that the file does not name. It holds 13 reactions and 12 genes.
The model file names no subsystems; reactions are grouped by the subsystem or pathway that their identifiers have in BiGG, VMH, KEGG or MetaCyc, so a group may be only a fragment of its pathway.

reaction | equation | compartment | EC | gene rule | PMID
DHAD3: Dihydroxy acid dehydratase  2 3 dihydroxy 3 methylpentanoate | (R)-2,3-Dihydroxy-3-methylpentanoate => R 2 Oxo 3 methylpentanoate + H2O | cytosol | - | k141_19_31 | -
ILEDHr: Isoleucine dehydrogenase | H2O + L-Isoleucine + NAD+ <=> R 2 Oxo 3 methylpentanoate + H+ + NADH + Ammonium | cytosol | 1.4.1.20, 1.4.1.9 | - | -
IG3PS_1: Imidazole glycerol 3 phosphate synthase | L-Glutamine + 5-[(5-phospho-1-deoxyribulos-1-ylamino)methylideneamino]-1-(5-phosphoribosyl)imidazole-4-carboxamide => 5-Amino-1-(5-Phospho-D-ribosyl)imidazole-4-carboxamide + D-erythro-1-(Imidazol-4-yl)glycerol 3-phosphate + L-Glutamate + H+ | cytosol | 2.4.2.-, 4.1.3.- | k141_35_34 or (k141_35_32 and k141_35_34) | -
IGPDH_1: Imidazoleglycerol phosphate dehydratase | D-erythro-1-(Imidazol-4-yl)glycerol 3-phosphate => H2O + 3-(Imidazol-4-yl)-2-oxopropyl phosphate | cytosol | 4.2.1.19 | k141_35_31 | -
HSTPTr: Histidinol phosphate transaminase | L-Glutamate + 3-(Imidazol-4-yl)-2-oxopropyl phosphate <=> 2-Oxoglutarate + L-Histidinol phosphate | cytosol | 2.6.1.9 | k141_35_30 | -
ORNTA_1: Ornithine transaminase | 2-Oxoglutarate + L Ornithine => L-Glutamate 5-semialdehyde + L-Glutamate | cytosol | 2.6.1.13 | k141_64_142 | -
IZPN_1: Imidazolonepropionase | 4-Imidazolone-5-propanoate + H2O => N-Formimidoyl-L-glutamate | cytosol | 3.5.2.7 | k141_37_16 | -
OCBT_1: Ornithine carbamoyltransferase | Carbamoyl phosphate + L Ornithine <=> L-Citrulline + H+ + Phosphate | cytosol | 2.1.3.3 | k141_0_187 | -
PRAMPC_1: Phosphoribosyl AMP cyclohydrolase | H2O + 1-(5-Phosphoribosyl)-AMP => 1-(5-Phosphoribosyl)-5-[(5-phosphoribosylamino)methylideneamino]imidazole-4-carboxamide | cytosol | 3.5.4.19 | k141_35_35 | -
TRPAS1: Tryptophanase  L cysteine | L-Cysteine + H2O => Hydrogen sulfide + Ammonium + Pyruvate | cytosol | 4.4.1.1, 4.4.1.28, 4.4.1.8 | k141_48_125 | -
UNK5: 2 keto 4 methylthiobutyrate transamination | 2-keto-4-methylthiobutyrate + L-Aspartate => L-Methionine + Oxaloacetate | cytosol | - | k141_37_40 | -
METSR_S2: L methionine S oxide reductase  H2O2 | Hydrogen peroxide + L-Methionine => H2O + L Methionine S oxide | cytosol | - | k141_37_17 | -
METSR_S1: L methionine S oxide reductase  trdrd | L Methionine S oxide + Reduced thioredoxin => H2O + L-Methionine + Oxidized thioredoxin | cytosol | 1.8.4.13, 1.8.4.14 | k141_37_17 | -

Genes: k141_19_31, k141_35_30, k141_35_34, k141_35_32, k141_35_31, k141_37_16, k141_37_17, k141_0_187, k141_64_142, k141_35_35, k141_48_125, k141_37_40